alpha-Linolenic acid metabolism - Mycobacterium tuberculosis KZN 1435
KEGG pathway mtb00592
Organism: Mycobacterium tuberculosis KZN 1435 (Prokaryotes > Bacteria > Actinomycetota > Mycobacterium)
The steps and any description are KEGG's general ones. This genome's genes are matched to them by orthology.
Class: Metabolism > Lipid metabolism

## Reactions
  3-Oxo-OPC8-CoA => OPC6-CoA. OPC6-CoA + Acetyl-CoA <=> CoA + 3-Oxo-OPC8-CoA (R07891, EC 2.3.1.16). Catalysed by acetyl-CoA acyltransferase: TBMG_01184, TBMG_03585, TBMG_03595.
  3-Oxo-OPC6-CoA => OPC4-CoA. OPC4-CoA + Acetyl-CoA <=> CoA + 3-Oxo-OPC6-CoA (R07895, EC 2.3.1.16). Catalysed by acetyl-CoA acyltransferase: TBMG_01184, TBMG_03585, TBMG_03595.
  3-Oxo-OPC4-CoA => (+)-7-Isojasmonic acid CoA. (+)-7-Isojasmonic acid CoA + Acetyl-CoA <=> CoA + 3-Oxo-OPC4-CoA (R07899, EC 2.3.1.16). Catalysed by acetyl-CoA acyltransferase: TBMG_01184, TBMG_03585, TBMG_03595.
